Histidine metabolism in Agathobacter ruminis
Subsystem of 1712665.0 (lanl/friendlyNets), a genome-scale metabolic model of Agathobacter ruminis. It holds 10 reactions and 11 genes.
The model file names no subsystems; reactions are grouped by the subsystem or pathway that their identifiers have in BiGG, VMH, KEGG or MetaCyc, so a group may be only a fragment of its pathway.

reaction | equation | compartment | EC | gene rule | PMID
5-Amino-2-oxopentanoate:2-oxoglutarate aminotransferase | L-histidinol-phosphate + 2-Oxoglutarate ⇌ imidazole acetol-phosphate + L-Glutamate | cytosol | 2.6.1.9 | WP_099385645.1 | -
1-(5-phospho-D-ribosyl)-ATP:diphosphate phospho-alpha-D-ribosyl-transferase | ATP + PRPP → Phosphoribosyl-ATP + PPi + H+ | cytosol | 2.4.2.17 | WP_099385802.1 or WP_031545383.1 | -
Phosphoribosyl-ATP pyrophosphohydrolase | H2O + Phosphoribosyl-ATP → PPi + 2 H+ + Phosphoribosyl-AMP | cytosol | 3.6.1.31 | WP_099385804.1 | -
1-(5-phospho-D-ribosyl)-AMP 1,6-hydrolase | Phosphoribosyl-AMP + H2O ⇌ phosphoribosylformiminoaicar-phosphate | cytosol | 3.5.4.19 | WP_099385804.1 | -
N-(5'-Phospho-D-ribosylformimino)-5-amino-1- (5''-phospho-D-ribosyl)-4-imidazolecarboxamide ketol-isomerase | H+ + phosphoribosylformiminoaicar-phosphate ⇌ phosphoribulosylformimino-AICAR-phosphate | cytosol | 5.3.1.16 | WP_099386819.1 | -
Imidazole-glycerol-3-phosphate synthase | L-Glutamine + phosphoribulosylformimino-AICAR-phosphate → D-erythro-imidazol-glycerol-phosphate + L-Glutamate + 2 H+ + AICAR | cytosol | 2.4.2.-, 4.1.3.-, 4.3.2.10 | WP_099386640.1 or WP_099386639.1 | -
D-erythro-1-(Imidazol-4-yl)glycerol 3-phosphate hydro-lyase | D-erythro-imidazol-glycerol-phosphate → H2O + imidazole acetol-phosphate | cytosol | 4.2.1.19 | WP_031545387.1 | -
L-Histidinol-phosphate phosphohydrolase | H2O + L-histidinol-phosphate → L-Histidinol + Phosphate | cytosol | 3.1.3.15 | WP_031542078.1 or WP_031543619.1 | -
L-Histidinol:NAD+ oxidoreductase | NAD + L-Histidinol ⇌ L-Histidinal + NADH + H+ | cytosol | 1.1.1.23 | WP_099385803.1 | -
L-Histidinal:NAD+ oxidoreductase | H2O + NAD + L-Histidinal → L-Histidine + NADH + 2 H+ | cytosol | 1.1.1.23 | WP_099385803.1 | -

Genes: WP_099385645.1, WP_099385802.1, WP_031545383.1, WP_031542078.1, WP_031543619.1, WP_099385803.1, WP_099385804.1, WP_099386819.1, WP_099386640.1, WP_099386639.1, WP_031545387.1